One subsystem of Stanieria-Cyanosphaera (paromita98/RECONSTRUCTION-OF-GENOME-SCALE-METABOLIC-MODEL), a genome-scale metabolic model of Stanieria cyanosphaera: 4 reactions and 3 genes.

1. NADH:monodehydroascorbate oxidoreductase, EC 1.6.5.4
   3 H+ + NADH + 2 Ascorbate radical => NAD + 2 L-Ascorbate  (cytosol)
   Genes: NC_019748_1_1359953_1361935

2. L-Ascorbate:hydrogen-peroxide oxidoreductase, EC 1.11.1.11
   H2O2 + L-Ascorbate => 2 H2O + Dehydroascorbate  (cytosol)

3. Glutathione:dehydroascorbate oxidoreductase, EC 1.8.5.1
   Oxidized glutathione + L-Ascorbate => 2 GSH + Dehydroascorbate  (cytosol)
   Genes: NC_019748_1_210708_211553 or NC_019748_1_513508_514470

4. rxn02280, EC 1.11.1.11
   2 H+ + 2 Ascorbate radical => L-Ascorbate + Dehydroascorbate  (cytosol)

Genes: NC_019748_1_1359953_1361935, NC_019748_1_210708_211553, NC_019748_1_513508_514470

Subsystem: ascorbate recycling (cytosolic)